Cardiolipin Biosynthesis CL(i-12:0/i-18:0/i-21:0/i-17:0) (SMP0053281, PW054189)

Organism: Homo sapiens
Category: Disease

Summary
Cardiolipin (CL) is an important component of the inner mitochondrial membrane where it constitutes about 20% of the total lipid composition. It is essential for the optimal function of numerous enzymes that are involved in mitochondrial energy metabolism. (Wikipedia) Cardiolipin biosynthesis occurs mainly in the mitochondria, but there also exists an alternative synthesis route for CDP-diacylglycerol that takes place in the endoplasmic reticulum. This second route may supplement this pathway. All membrane-localized enzymes are coloured dark green in the image. First, dihydroxyacetone phosphate (or glycerone phosphate) from glycolysis is used by the cytosolic enzyme glycerol-3-phosphate dehydrogenase [NAD(+)] to synthesize sn-glycerol 3-phosphate. Second, the mitochondrial outer membrane enzyme glycerol-3-phosphate acyltransferase esterifies an acyl-group to the sn-1 position of sn-glycerol 3-phosphate to form 1-acyl-sn-glycerol 3-phosphate (lysophosphatidic acid or LPA). Third, the enzyme 1-acyl-sn-glycerol-3-phosphate acyltransferase converts LPA into phosphatidic acid (PA or 1,2-diacyl-sn-glycerol 3-phosphate) by esterifying an acyl-group to the sn-2 position of the glycerol backbone. PA is then transferred to the inner mitochondrial membrane to continue cardiolipin synthesis. Fourth, magnesium-dependent phosphatidate cytidylyltransferase catalyzes the conversion of PA into CDP-diacylglycerol. Fifth, CDP-diacylglycerol--glycerol-3-phosphate 3-phosphatidyltransferase synthesizes phosphatidylglycerophosphate (PGP). Sixth, phosphatidylglycerophosphatase and protein-tyrosine phosphatase dephosphorylates PGP to form phosphatidylglycerol (PG). Last, cardiolipin synthase catalyzes the synthesis of cardiolipin by transferring a phosphatidyl group from a second CDP-diacylglycerol to PG. It requires a divalent metal cation cofactor. Newly synthesized cardiolipins undergo remodeling, a process carried out by the enzyme tafazzin. A mutated tafazzin gene disrupts this post-synthetic remodeling and causes Barth syndrome (BTHS), an X-linked human disease (PMID: 16973164). BTHS patients seem to lack acyl specificity and consequently, many potential cardiolipin species can exist (PMID: 16226238).

Steps
1. NADH + Dihydroxyacetone phosphate + Hydrogen Ion => NAD + Glycerol 3-phosphate; enzyme: Glycerol-3-phosphate dehydrogenase [NAD(+)], cytoplasmic (GPD1)
2. Isododecanoyl-CoA + Glycerol 3-phosphate => Coenzyme A + LPA(i-12:0/0:0); enzyme: Glycerol-3-phosphate acyltransferase 1, mitochondrial (GPAM)
3. LPA(i-12:0/0:0) + Isooctadecanoyl-CoA => Coenzyme A + PA(i-12:0/i-18:0); enzyme: 1-acyl-sn-glycerol-3-phosphate acyltransferase epsilon (AGPAT5)
4. Cytidine triphosphate + PA(i-12:0/i-18:0) => CDP-DG(i-12:0/i-18:0) + Pyrophosphate; enzyme: Phosphatidate cytidylyltransferase 2 (CDS2); EC 2.7.7.41
5. CDP-DG(i-12:0/i-18:0) + Glycerol 3-phosphate => Cytidine monophosphate + PGP(i-12:0/i-18:0); enzyme: CDP-diacylglycerol--glycerol-3-phosphate 3-phosphatidyltransferase, mitochondrial (PGS1); EC 2.7.8.5
6. Water + PGP(i-12:0/i-18:0) => PG(i-12:0/i-18:0) + Phosphate; enzyme: Phosphatidylglycerophosphatase and protein-tyrosine phosphatase 1 (PTPMT1)
7. CDP-DG(i-21:0/i-17:0) + PG(i-12:0/i-18:0) => Cytidine monophosphate + CL(i-12:0/i-18:0/i-21:0/i-17:0); enzyme: Cardiolipin synthase (CRLS1)

Linked pathways
Glycolysis via Dihydroxyacetone phosphate

Proteins
Phosphatidate cytidylyltransferase 2 (CDS2, O95674); Cardiolipin synthase (CRLS1, Q9UJA2); CDP-diacylglycerol--glycerol-3-phosphate 3-phosphatidyltransferase, mitochondrial (PGS1, Q32NB8); Glycerol-3-phosphate acyltransferase 1, mitochondrial (GPAM, Q9HCL2); Glycerol-3-phosphate dehydrogenase [NAD(+)], cytoplasmic (GPD1, P21695); Phosphatidylglycerophosphatase and protein-tyrosine phosphatase 1 (PTPMT1, Q8WUK0); 1-acyl-sn-glycerol-3-phosphate acyltransferase epsilon (AGPAT5, Q9NUQ2)

Metabolites
CDP-DG(i-12:0/i-18:0); CDP-DG(i-21:0/i-17:0); CL(i-12:0/i-18:0/i-21:0/i-17:0); Coenzyme A; Cytidine monophosphate; Cytidine triphosphate; Dihydroxyacetone phosphate; Glycerol 3-phosphate; Hydrogen Ion; Isododecanoyl-CoA; Isooctadecanoyl-CoA; LPA(i-12:0/0:0); NAD; NADH; PA(i-12:0/i-18:0); PG(i-12:0/i-18:0); PGP(i-12:0/i-18:0); Phosphate; Pyrophosphate; Water

References
PMID 16678169, PMID 21173190, PMID 22409430, PMID 18238778, PMID 16460752, PMID 24549054, PMID 7772607, PMID 14702039, PMID 17974005